Pathway: Carbon metabolism - Aquiluna borgnonia
KEGG pathway aqg01200
Organism: Aquiluna borgnonia (Prokaryotes > Bacteria > Actinomycetota > Aquiluna)
Genes are placed on KEGG's reference pathway by orthology. The organism may not use every step.
Class: Pathway map

Carbon metabolism is the most basic aspect of life. This map presents an overall view of central carbon metabolism, where the number of carbons is shown for each compound denoted by a circle, excluding a cofactor (CoA, CoM, THF, or THMPT) that is replaced by an asterisk. The map contains carbon utilization pathways of glycolysis (map00010), pentose phosphate pathway (map00030), and citrate cycle (map00020), and six known carbon fixation pathways (map00710 and map00720) as well as some pathways of methane metabolism (map00680). The six carbon fixation pathways are: (1) reductive pentose phosphate cycle (Calvin cycle) in plants and cyanobacteria that perform oxygenic photosynthesis, (2) reductive citrate cycle in photosynthetic green sulfur bacteria and some chemolithoautotrophs, (3) 3-hydroxypropionate bi-cycle in photosynthetic green nonsulfur bacteria, two variants of 4-hydroxybutyrate pathways in Crenarchaeota called (4) hydroxypropionate-hydroxybutyrate cycle and (5) dicarboxylate-hydroxybutyrate cycle, and (6) reductive acetyl-CoA pathway in methanogenic bacteria.

## Pentose phosphate pathway (Pentose phosphate cycle) (module M00004, complete in this genome)
Step 1: beta-D-Glucose 6-phosphate => D-Glucono-1,5-lactone 6-phosphate. beta-D-Glucose 6-phosphate + NADP+ <=> D-Glucono-1,5-lactone 6-phosphate + NADPH + H+ (R02736, EC 1.1.1.363, 1.1.1.49). Catalysed by glucose-6-phosphate 1-dehydrogenase: HRU87_03815. Alternatively: beta-D-Glucose 6-phosphate + NAD+ <=> D-Glucono-1,5-lactone 6-phosphate + NADH + H+ (R10907, EC 1.1.1.363). Catalysed by glucose-6-phosphate 1-dehydrogenase: HRU87_03815.
Step 2: D-Glucono-1,5-lactone 6-phosphate => 6-Phospho-D-gluconate. D-Glucono-1,5-lactone 6-phosphate + H2O <=> 6-Phospho-D-gluconate (R02035, EC 3.1.1.31). Catalysed by 6-phosphogluconolactonase: pgl (HRU87_03805).
Step 3: 6-Phospho-D-gluconate => D-Ribulose 5-phosphate. 6-Phospho-D-gluconate + NADP+ <=> D-Ribulose 5-phosphate + CO2 + NADPH + H+ (R01528, EC 1.1.1.44). Catalysed by 6-phosphogluconate dehydrogenase: gndA (HRU87_05975). Alternatively: 6-Phospho-D-gluconate + NAD+ <=> D-Ribulose 5-phosphate + CO2 + NADH + H+ (R10221, EC 1.1.1.343). Catalysed by 6-phosphogluconate dehydrogenase: gndA.
Step 4: D-Ribulose 5-phosphate <=> D-Xylulose 5-phosphate (R01529, EC 5.1.3.1). Catalysed by ribulose-phosphate 3-epimerase: rpe (HRU87_03645).
Step 5: From the product of step 3: D-Ribulose 5-phosphate <=> D-Ribose 5-phosphate. D-Ribose 5-phosphate <=> D-Ribulose 5-phosphate (R01056, EC 5.3.1.6). Catalysed by ribose 5-phosphate isomerase B: HRU87_02810.
Step 6: D-Ribose 5-phosphate + D-Xylulose 5-phosphate <=> Sedoheptulose 7-phosphate + D-Glyceraldehyde 3-phosphate. Sedoheptulose 7-phosphate + D-Glyceraldehyde 3-phosphate <=> D-Ribose 5-phosphate + D-Xylulose 5-phosphate (R01641, EC 2.2.1.1). Catalysed by transketolase: HRU87_03830.
Step 7: Sedoheptulose 7-phosphate + D-Glyceraldehyde 3-phosphate <=> D-Erythrose 4-phosphate + D-Fructose 6-phosphate (R08575, EC 2.2.1.2). Catalysed by transaldolase: tal (HRU87_03825).
Step 8: D-Erythrose 4-phosphate + D-Xylulose 5-phosphate <=> D-Fructose 6-phosphate + D-Glyceraldehyde 3-phosphate. D-Fructose 6-phosphate + D-Glyceraldehyde 3-phosphate <=> D-Erythrose 4-phosphate + D-Xylulose 5-phosphate (R01067, EC 2.2.1.1). Catalysed by transketolase: HRU87_03830.
Step 9: D-Fructose 6-phosphate <=> alpha-D-Glucose 6-phosphate. alpha-D-Glucose 6-phosphate <=> D-Fructose 6-phosphate (R13199, EC 5.3.1.9). Catalysed by glucose-6-phosphate isomerase: HRU87_03820.
Step 10: alpha-D-Glucose 6-phosphate <=> beta-D-Glucose 6-phosphate (R02739, EC 5.3.1.9). Catalysed by glucose-6-phosphate isomerase: HRU87_03820.

## Citrate cycle (TCA cycle, Krebs cycle) (module M00009, complete in this genome)
Step 1: Acetyl-CoA + Oxaloacetate <=> Citrate. Citrate + CoA <=> Acetyl-CoA + H2O + Oxaloacetate (R00351, EC 2.3.3.1). Catalysed by citrate synthase: HRU87_02350.
Step 2: Citrate => Isocitrate. Citrate <=> cis-Aconitate + H2O (R01325, EC 4.2.1.3). Catalysed by aconitate hydratase: acnA (HRU87_03350). Then: Isocitrate <=> cis-Aconitate + H2O (R01900, EC 4.2.1.3). Catalysed by aconitate hydratase: acnA. Alternatively: Citrate <=> Isocitrate (R01324, EC 4.2.1.3). Catalysed by aconitate hydratase: acnA.
Step 3: Isocitrate => 2-Oxoglutarate. Isocitrate + NADP+ <=> Oxalosuccinate + NADPH + H+ (R01899, EC 1.1.1.42). Catalysed by isocitrate dehydrogenase: HRU87_01080. Then: Oxalosuccinate <=> 2-Oxoglutarate + CO2 (R00268, EC 1.1.1.42). Catalysed by isocitrate dehydrogenase: HRU87_01080. Alternatively: Isocitrate + NADP+ <=> 2-Oxoglutarate + CO2 + NADPH + H+ (R00267, EC 1.1.1.42). Catalysed by isocitrate dehydrogenase: HRU87_01080.
Step 4: 2-Oxoglutarate + Enzyme N6-(lipoyl)lysine => [Dihydrolipoyllysine-residue succinyltransferase] S-succinyldihydrolipoyllysine. 2-Oxoglutarate + Thiamin diphosphate <=> 3-Carboxy-1-hydroxypropyl-ThPP + CO2 (R00621, EC 1.2.4.2). Catalysed by multifunctional 2-oxoglutarate metabolism enzyme: HRU87_02095. Then: 3-Carboxy-1-hydroxypropyl-ThPP + Enzyme N6-(lipoyl)lysine <=> [Dihydrolipoyllysine-residue succinyltransferase] S-succinyldihydrolipoyllysine + Thiamin diphosphate (R03316, EC 1.2.4.2). Catalysed by multifunctional 2-oxoglutarate metabolism enzyme: HRU87_02095. Alternatively: 2-Oxoglutarate + Enzyme N6-(lipoyl)lysine <=> [Dihydrolipoyllysine-residue succinyltransferase] S-succinyldihydrolipoyllysine + CO2 (R01700, EC 1.2.4.2). Catalysed by multifunctional 2-oxoglutarate metabolism enzyme: HRU87_02095.
Step 5: [Dihydrolipoyllysine-residue succinyltransferase] S-succinyldihydrolipoyllysine => Succinyl-CoA + Enzyme N6-(dihydrolipoyl)lysine. Succinyl-CoA + Enzyme N6-(dihydrolipoyl)lysine <=> CoA + [Dihydrolipoyllysine-residue succinyltransferase] S-succinyldihydrolipoyllysine (R02570, EC 2.3.1.61). Catalysed by multifunctional 2-oxoglutarate metabolism enzyme: HRU87_02095.
Step 6: Enzyme N6-(dihydrolipoyl)lysine => Enzyme N6-(lipoyl)lysine. Enzyme N6-(dihydrolipoyl)lysine + NAD+ <=> Enzyme N6-(lipoyl)lysine + NADH + H+ (R07618, EC 1.8.1.4). Catalysed by dihydrolipoyl dehydrogenase: lpdA (HRU87_03270).
Step 7: Succinyl-CoA <=> Succinate. ATP + Succinate + CoA <=> ADP + Orthophosphate + Succinyl-CoA (R00405, EC 6.2.1.5). Catalysed by succinyl-CoA synthetase alpha subunit: sucD (HRU87_01040); succinyl-CoA synthetase beta subunit: sucC (HRU87_01035).
Step 8: Succinate <=> Fumarate. Quinone + Succinate <=> Hydroquinone + Fumarate (R02164, EC 1.3.5.1). Catalysed by succinate dehydrogenase flavoprotein subunit: HRU87_01185; succinate dehydrogenase iron-sulfur subunit: HRU87_01180; succinate dehydrogenase cytochrome b subunit: sdhC (HRU87_01195); succinate dehydrogenase membrane anchor subunit: HRU87_01190.
Step 9: Fumarate <=> (S)-Malate. (S)-Malate <=> Fumarate + H2O (R01082, EC 4.2.1.2). Catalysed by fumarate hydratase, class II: HRU87_01960.
Step 10: (S)-Malate => Oxaloacetate. (S)-Malate + Quinone <=> Oxaloacetate + Hydroquinone (R00361, EC 1.1.5.4). Catalysed by malate dehydrogenase (quinone): mqo (HRU87_03425).

## Glycolysis, core module involving three-carbon compounds (module M00002, complete in this genome)
Step 1: Glycerone phosphate <=> D-Glyceraldehyde 3-phosphate. D-Glyceraldehyde 3-phosphate <=> Glycerone phosphate (R01015, EC 5.3.1.1). Catalysed by triosephosphate isomerase (TIM): HRU87_03790.
Step 2: D-Glyceraldehyde 3-phosphate <=> 3-Phospho-D-glyceroyl phosphate. D-Glyceraldehyde 3-phosphate + Orthophosphate + NAD+ <=> 3-Phospho-D-glyceroyl phosphate + NADH + H+ (R01061, EC 1.2.1.12). Catalysed by glyceraldehyde 3-phosphate dehydrogenase (phosphorylating): gap (HRU87_03780).
Step 3: 3-Phospho-D-glyceroyl phosphate <=> 3-Phospho-D-glycerate. ATP + 3-Phospho-D-glycerate <=> ADP + 3-Phospho-D-glyceroyl phosphate (R01512, EC 2.7.2.3). Catalysed by phosphoglycerate kinase: HRU87_03785.
Step 4: 3-Phospho-D-glycerate <=> 2-Phospho-D-glycerate. 2-Phospho-D-glycerate <=> 3-Phospho-D-glycerate (R01518, EC 5.4.2.11). Catalysed by 2,3-bisphosphoglycerate-dependent phosphoglycerate mutase: HRU87_01560.
Step 5: 2-Phospho-D-glycerate <=> Phosphoenolpyruvate. 2-Phospho-D-glycerate <=> Phosphoenolpyruvate + H2O (R00658, EC 4.2.1.11). Catalysed by enolase 1/2/3: eno (HRU87_01880).
Step 6: Phosphoenolpyruvate => Pyruvate. ATP + Pyruvate <=> ADP + Phosphoenolpyruvate (R00200, EC 2.7.1.40). Catalysed by pyruvate kinase: pyk (HRU87_03715).

## Serine biosynthesis, glycerate-3P => serine (module M00020, complete in this genome)
Step 1: 3-Phospho-D-glycerate => 3-Phosphonooxypyruvate. 3-Phospho-D-glycerate + NAD+ <=> 3-Phosphonooxypyruvate + NADH + H+ (R01513, EC 1.1.1.95). Catalysed by D-3-phosphoglycerate dehydrogenase / 2-oxoglutarate reductase: HRU87_05190.
Step 2: 3-Phosphonooxypyruvate => O-Phospho-L-serine. O-Phospho-L-serine + 2-Oxoglutarate <=> 3-Phosphonooxypyruvate + L-Glutamate (R04173, EC 2.6.1.52). Catalysed by phosphoserine aminotransferase: HRU87_01710.
Step 3: O-Phospho-L-serine => L-Serine. O-Phospho-L-serine + H2O <=> L-Serine + Orthophosphate (R00582, EC 3.1.3.3). Catalysed by phosphoserine phosphatase: serB (HRU87_03900).

## Cysteine biosynthesis, serine => cysteine (module M00021, complete in this genome)
Step 1: L-Serine => O-Acetyl-L-serine. L-Serine + Acetyl-CoA <=> O-Acetyl-L-serine + CoA (R00586, EC 2.3.1.30). Catalysed by serine O-acetyltransferase: cysE (HRU87_02040).
Step 2: O-Acetyl-L-serine + Hydrogen sulfide => L-Cysteine. O-Acetyl-L-serine + Hydrogen sulfide <=> L-Cysteine + Acetate (R00897, EC 2.5.1.47). Catalysed by cysteine synthase: cysK (HRU87_02045).

## Reductive pentose phosphate cycle (Calvin cycle) (module M00165, partly present)
Step 1: CO2 + D-Ribulose 1,5-bisphosphate => 3-Phospho-D-glycerate. Reaction R00024. No gene is listed for this step.
Step 2: 3-Phospho-D-glycerate <=> 3-Phospho-D-glyceroyl phosphate. Reaction R01512 (HRU87_03785), as in step 3 of module M00002.
Step 3: 3-Phospho-D-glyceroyl phosphate <=> D-Glyceraldehyde 3-phosphate. Reaction R01061 (gap), as in step 2 of module M00002.
Step 4: D-Glyceraldehyde 3-phosphate <=> Glycerone phosphate. Reaction R01015 (HRU87_03790), as in step 1 of module M00002.
Step 5: D-Glyceraldehyde 3-phosphate + Glycerone phosphate <=> D-Fructose 1,6-bisphosphate. D-Fructose 1,6-bisphosphate <=> Glycerone phosphate + D-Glyceraldehyde 3-phosphate (R01068, EC 4.1.2.13). Catalysed by fructose-bisphosphate aldolase, class II: fbaA (HRU87_01995).
Step 6: D-Fructose 1,6-bisphosphate => D-Fructose 6-phosphate. D-Fructose 1,6-bisphosphate + H2O <=> D-Fructose 6-phosphate + Orthophosphate (R00762, EC 3.1.3.11). Catalysed by fructose-1,6-bisphosphatase II: glpX (HRU87_02055).
Step 7: D-Fructose 6-phosphate + D-Glyceraldehyde 3-phosphate <=> D-Erythrose 4-phosphate + D-Xylulose 5-phosphate. Reaction R01067 (HRU87_03830), as in step 8 of module M00004.
Step 8: D-Erythrose 4-phosphate + Glycerone phosphate => Sedoheptulose 1,7-bisphosphate. Sedoheptulose 1,7-bisphosphate <=> Glycerone phosphate + D-Erythrose 4-phosphate (R01829, EC 4.1.2.13). Catalysed by fructose-bisphosphate aldolase, class II: fbaA.
Step 9: From the product of step 7: D-Erythrose 4-phosphate + D-Fructose 6-phosphate <=> Sedoheptulose 7-phosphate + D-Glyceraldehyde 3-phosphate. Reaction R08575 (tal), as in step 7 of module M00004.
Step 10: From the product of step 8: Sedoheptulose 1,7-bisphosphate => Sedoheptulose 7-phosphate. Reaction R01845. No gene is listed for this step.
Step 11: Sedoheptulose 7-phosphate + D-Glyceraldehyde 3-phosphate <=> D-Ribose 5-phosphate + D-Xylulose 5-phosphate. Reaction R01641 (HRU87_03830), as in step 6 of module M00004.
Step 12: D-Ribose 5-phosphate <=> D-Ribulose 5-phosphate. Reaction R01056 (HRU87_02810), as in step 5 of module M00004.
Step 13: From the product of step 11: D-Xylulose 5-phosphate <=> D-Ribulose 5-phosphate. Reaction R01529 (rpe), as in step 4 of module M00004.
Step 14: D-Ribulose 5-phosphate => D-Ribulose 1,5-bisphosphate. Reaction R01523. No gene is listed for this step.

## Glycolysis (Embden-Meyerhof pathway), glucose => pyruvate (module M00001, partly present)
Step 1: alpha-D-Glucose => alpha-D-Glucose 6-phosphate. ATP + alpha-D-Glucose <=> ADP + alpha-D-Glucose 6-phosphate (R01786, EC 2.7.1.2). Catalysed by glucokinase: HRU87_04260. Alternatively: Polyphosphate + alpha-D-Glucose <=> Polyphosphate + alpha-D-Glucose 6-phosphate (R02189, EC 2.7.1.63). Catalysed by polyphosphate glucokinase: HRU87_03210.
Step 2: alpha-D-Glucose 6-phosphate <=> D-Fructose 6-phosphate. Reaction R13199 (HRU87_03820), as in step 9 of module M00004.
Step 3: D-Fructose 6-phosphate => D-Fructose 1,6-bisphosphate. Reaction R00756 or R05805. No gene is listed for this step.
Step 4: D-Fructose 1,6-bisphosphate <=> Glycerone phosphate + D-Glyceraldehyde 3-phosphate. Reaction R01068 (fbaA), as in step 5 of module M00165.
Step 5: Glycerone phosphate <=> D-Glyceraldehyde 3-phosphate. Reaction R01015 (HRU87_03790), as in step 1 of module M00002.
Step 6: D-Glyceraldehyde 3-phosphate <=> 3-Phospho-D-glyceroyl phosphate. Reaction R01061 (gap), as in step 2 of module M00002.
Step 7: 3-Phospho-D-glyceroyl phosphate <=> 3-Phospho-D-glycerate. Reaction R01512 (HRU87_03785), as in step 3 of module M00002.
Step 8: 3-Phospho-D-glycerate <=> 2-Phospho-D-glycerate. Reaction R01518 (HRU87_01560), as in step 4 of module M00002.
Step 9: 2-Phospho-D-glycerate <=> Phosphoenolpyruvate. Reaction R00658 (eno), as in step 5 of module M00002.
Step 10: Phosphoenolpyruvate => Pyruvate. Reaction R00200 (pyk), as in step 6 of module M00002.

## Methylcitrate cycle (module M00982, partly present)
Step 1: Oxaloacetate + Propanoyl-CoA <=> 2-Methylcitrate. Reaction R00931. No gene is listed for this step.
Step 2: 2-Methylcitrate => 2-Methyl-trans-aconitate. Reaction R11263. No gene is listed for this step.
Step 3: 2-Methyl-trans-aconitate => (Z)-But-2-ene-1,2,3-tricarboxylate. Reaction R11264. No gene is listed for this step.
Alternative to steps 2-3: 2-Methylcitrate => (Z)-But-2-ene-1,2,3-tricarboxylate. 2-Methylcitrate <=> (Z)-But-2-ene-1,2,3-tricarboxylate + H2O (R04424, EC 4.2.1.79). Catalysed by 2-methylcitrate dehydratase: HRU87_06670.
Step 4: (Z)-But-2-ene-1,2,3-tricarboxylate <=> (2S,3R)-3-Hydroxybutane-1,2,3-tricarboxylate. (2S,3R)-3-Hydroxybutane-1,2,3-tricarboxylate <=> (Z)-But-2-ene-1,2,3-tricarboxylate + H2O (R04425, EC 4.2.1.99). Catalysed by aconitate hydratase A / 2-methylisocitrate dehydratase: acnA.
Step 5: (2S,3R)-3-Hydroxybutane-1,2,3-tricarboxylate <=> Succinate. (2S,3R)-3-Hydroxybutane-1,2,3-tricarboxylate <=> Pyruvate + Succinate (R00409, EC 4.1.3.30). Catalysed by methylisocitrate lyase: prpB (HRU87_06665).
Step 6: Succinate <=> Fumarate. Reaction R02164 (HRU87_01185, HRU87_01180, sdhC, HRU87_01190), as in step 8 of module M00009.
Step 7: Fumarate <=> (S)-Malate. Reaction R01082 (HRU87_01960), as in step 9 of module M00009.
Step 8: (S)-Malate => Oxaloacetate. Reaction R00361 (mqo), as in step 10 of module M00009.

## Glycine cleavage system (module M00621, partly present)
Step 1: Glycine + Lipoylprotein => [Protein]-S8-aminomethyldihydrolipoyllysine + CO2. Reaction R03425. No gene is listed for this step.
Step 2: [Protein]-S8-aminomethyldihydrolipoyllysine + Tetrahydrofolate <=> Dihydrolipoylprotein + 5,10-Methylenetetrahydrofolate + Ammonia (R04125, EC 2.1.2.10). Catalysed by glycine cleavage system T protein (aminomethyltransferase): gcvT (HRU87_00420).
Step 3: Dihydrolipoylprotein => Lipoylprotein. Dihydrolipoylprotein + NAD+ <=> Lipoylprotein + NADH + H+ (R03815, EC 1.8.1.4). Catalysed by dihydrolipoyl dehydrogenase: lpdA.
Step 4: From the substrate of step 2: Glycine + Tetrahydrofolate => Ammonia + 5,10-Methylenetetrahydrofolate. Glycine + Tetrahydrofolate + NAD+ <=> 5,10-Methylenetetrahydrofolate + Ammonia + CO2 + NADH + H+ (R01221, EC 1.4.1.27). Catalysed by dihydrolipoyl dehydrogenase: lpdA; glycine cleavage system T protein (aminomethyltransferase): gcvT; glycine cleavage system H protein: gcvH (HRU87_00415).

## Further reactions
Acetyl-CoA => Malonyl-CoA. ATP + Acetyl-CoA + HCO3- <=> ADP + Orthophosphate + Malonyl-CoA (R00742, EC 6.4.1.2). Catalysed by acetyl-CoA/propionyl-CoA/long-chain acyl-CoA carboxylase, biotin carboxylase, biotin carboxyl carrier protein: HRU87_01270.
Propanoyl-CoA => (S)-Methylmalonyl-CoA. ATP + Propanoyl-CoA + HCO3- <=> ADP + Orthophosphate + (S)-Methylmalonyl-CoA (R01859, EC 6.4.1.3). Catalysed by acetyl-CoA/propionyl-CoA/long-chain acyl-CoA carboxylase, biotin carboxylase, biotin carboxyl carrier protein: HRU87_01270; propionyl-CoA/long-chain acyl-CoA carboxylase carboxyl transferase subunit: HRU87_01305.
Pyruvate => Oxaloacetate. ATP + Pyruvate + HCO3- <=> ADP + Orthophosphate + Oxaloacetate (R00344, EC 6.4.1.1). Catalysed by pyruvate carboxylase: HRU87_04280.
Glycine => L-Serine. 5,10-Methylenetetrahydrofolate + Glycine + H2O <=> Tetrahydrofolate + L-Serine (R00945, EC 2.1.2.1). Catalysed by glycine hydroxymethyltransferase: HRU87_01095.
Acetate => Acetyl-CoA. ATP + Acetate + CoA <=> AMP + Diphosphate + Acetyl-CoA (R00235, EC 6.2.1.1). Catalysed by acetyl-CoA synthetase: acs (HRU87_05565).
10-Formyltetrahydrofolate => 5,10-Methenyltetrahydrofolate. 5,10-Methenyltetrahydrofolate + H2O <=> 10-Formyltetrahydrofolate + H+ (R01655, EC 3.5.4.9). Catalysed by methylenetetrahydrofolate dehydrogenase (NADP+) / methenyltetrahydrofolate cyclohydrolase: HRU87_01100.
5,10-Methenyltetrahydrofolate => 5,10-Methylenetetrahydrofolate. 5,10-Methylenetetrahydrofolate + NADP+ <=> 5,10-Methenyltetrahydrofolate + NADPH (R01220, EC 1.5.1.5). Catalysed by methylenetetrahydrofolate dehydrogenase (NADP+) / methenyltetrahydrofolate cyclohydrolase: HRU87_01100.
5,10-Methylenetetrahydrofolate => 5-Methyltetrahydrofolate. 5-Methyltetrahydrofolate + NAD+ <=> 5,10-Methylenetetrahydrofolate + NADH + H+ (R07168, EC 1.5.1.54). Catalysed by methylenetetrahydrofolate reductase (NADH): HRU87_04310.
Propanoyl-CoA => Propenoyl-CoA. Propanoyl-CoA + Oxygen <=> Propenoyl-CoA + Hydrogen peroxide (R12356, EC 1.3.3.6). Catalysed by acyl-CoA oxidase: HRU87_00130.
3-Oxopropanoate => Acetyl-CoA. 3-Oxopropanoate + CoA + NAD+ <=> Acetyl-CoA + CO2 + NADH + H+ (R00705, EC 1.2.1.18, 1.2.1.27). Catalysed by malonate-semialdehyde dehydrogenase (acetylating) / methylmalonate-semialdehyde dehydrogenase: HRU87_05825.
3-Oxopropanoate => Acetyl-CoA. 3-Oxopropanoate + CoA + NADP+ <=> Acetyl-CoA + CO2 + NADPH + H+ (R00706, EC 1.2.1.18). Catalysed by malonate-semialdehyde dehydrogenase (acetylating) / methylmalonate-semialdehyde dehydrogenase: HRU87_05825.
D-Ribose 5-phosphate <=> 5-Phospho-alpha-D-ribose 1-diphosphate. ATP + D-Ribose 5-phosphate <=> AMP + 5-Phospho-alpha-D-ribose 1-diphosphate (R01049, EC 2.7.6.1). Catalysed by ribose-phosphate pyrophosphokinase: HRU87_01835.
Pyruvate => Acetyl-CoA. Pyruvate + CoA + NAD+ <=> Acetyl-CoA + CO2 + NADH + H+ (R00209, EC 1.2.1.104). Catalysed by pyruvate dehydrogenase E1 component: aceE (HRU87_03170); dihydrolipoyl dehydrogenase: lpdA; pyruvate dehydrogenase E2 component (dihydrolipoyllysine-residue acetyltransferase): sucB (HRU87_03265).
Butanoyl-CoA => Crotonoyl-CoA. Butanoyl-CoA + FAD <=> FADH2 + Crotonoyl-CoA (R01175, EC 1.3.3.6). Catalysed by acyl-CoA oxidase: HRU87_00130.
2-Oxoglutarate => Succinyl-CoA. 2-Oxoglutarate + CoA + NAD+ <=> Succinyl-CoA + CO2 + NADH + H+ (R08549, EC 1.2.1.105). Catalysed by dihydrolipoyl dehydrogenase: lpdA; multifunctional 2-oxoglutarate metabolism enzyme: HRU87_02095.
alpha-D-Glucose 6-phosphate <=> beta-D-Fructose 6-phosphate (R02740, EC 5.3.1.9). Catalysed by glucose-6-phosphate isomerase: HRU87_03820.
L-Serine => Ammonia + Pyruvate. L-Serine <=> Pyruvate + Ammonia (R00220, EC 4.3.1.17, 4.3.1.19). Catalysed by L-serine dehydratase: HRU87_05450; threonine dehydratase: HRU87_01920.

## Modules complete in this genome
Serine biosynthesis, glycerate-3P => serine (M00020)
Cysteine biosynthesis, serine => cysteine (M00021)
Citrate cycle, first carbon oxidation, oxaloacetate => 2-oxoglutarate (M00010)
Citrate cycle, second carbon oxidation, 2-oxoglutarate => oxaloacetate (M00011)
Glycolysis, core module involving three-carbon compounds (M00002)
Pentose phosphate pathway (Pentose phosphate cycle) (M00004)
PRPP biosynthesis, ribose-5P => PRPP (M00005)
Pentose phosphate pathway, oxidative phase, glucose-6P => ribulose-5P (M00006)
Pentose phosphate pathway, non-oxidative phase, fructose-6P => ribose-5P (M00007)
Citrate cycle (TCA cycle, Krebs cycle) (M00009)
Pyruvate oxidation, pyruvate => acetyl-CoA (M00307)
